Lipid phosphate phosphatase-related protein type 4 (gene LPPR4, UniProt Q7Z2D5, HMDBP07319, locus 1p21.2); also called Brain-specific phosphatidic acid phosphatase-like protein 1, PRG-1, Plasticity-related gene 1 protein (part 9 of 11)

Organism: Homo sapiens

Associated metabolites
PA(22:6(4Z,7Z,10Z,12E,16Z,19Z)-OH(14)/8:0); PA(22:6(4Z,7Z,10Z,12E,16Z,19Z)-OH(14)/a-13:0); PA(22:6(4Z,7Z,10Z,12E,16Z,19Z)-OH(14)/a-15:0); PA(22:6(4Z,7Z,10Z,12E,16Z,19Z)-OH(14)/a-17:0); PA(22:6(4Z,7Z,10Z,12E,16Z,19Z)-OH(14)/a-21:0); PA(22:6(4Z,7Z,10Z,12E,16Z,19Z)-OH(14)/a-25:0); PA(22:6(4Z,7Z,10Z,12E,16Z,19Z)-OH(14)/i-12:0); PA(22:6(4Z,7Z,10Z,12E,16Z,19Z)-OH(14)/i-13:0); PA(22:6(4Z,7Z,10Z,12E,16Z,19Z)-OH(14)/i-14:0); PA(22:6(4Z,7Z,10Z,12E,16Z,19Z)-OH(14)/i-15:0); PA(22:6(4Z,7Z,10Z,12E,16Z,19Z)-OH(14)/i-16:0); PA(22:6(4Z,7Z,10Z,12E,16Z,19Z)-OH(14)/i-17:0); PA(22:6(4Z,7Z,10Z,12E,16Z,19Z)-OH(14)/i-18:0); PA(22:6(4Z,7Z,10Z,12E,16Z,19Z)-OH(14)/i-19:0); PA(22:6(4Z,7Z,10Z,12E,16Z,19Z)-OH(14)/i-20:0); PA(22:6(4Z,7Z,10Z,12E,16Z,19Z)-OH(14)/i-21:0); PA(22:6(4Z,7Z,10Z,12E,16Z,19Z)-OH(14)/i-22:0); PA(22:6(4Z,7Z,10Z,12E,16Z,19Z)-OH(14)/i-24:0); PA(22:6(4Z,7Z,10Z,12E,16Z,19Z)-OH(14)/P-16:0); PA(22:6(4Z,7Z,10Z,13E,15E,19Z)-OH(17)/10:0); PA(22:6(4Z,7Z,10Z,13E,15E,19Z)-OH(17)/12:0); PA(22:6(4Z,7Z,10Z,13E,15E,19Z)-OH(17)/13:0); PA(22:6(4Z,7Z,10Z,13E,15E,19Z)-OH(17)/14:0); PA(22:6(4Z,7Z,10Z,13E,15E,19Z)-OH(17)/14:1(9Z)); PA(22:6(4Z,7Z,10Z,13E,15E,19Z)-OH(17)/15:0); PA(22:6(4Z,7Z,10Z,13E,15E,19Z)-OH(17)/16:0); PA(22:6(4Z,7Z,10Z,13E,15E,19Z)-OH(17)/16:1(9Z)); PA(22:6(4Z,7Z,10Z,13E,15E,19Z)-OH(17)/17:0); PA(22:6(4Z,7Z,10Z,13E,15E,19Z)-OH(17)/18:0); PA(22:6(4Z,7Z,10Z,13E,15E,19Z)-OH(17)/18:1(11Z)); PA(22:6(4Z,7Z,10Z,13E,15E,19Z)-OH(17)/18:1(9Z)); PA(22:6(4Z,7Z,10Z,13E,15E,19Z)-OH(17)/18:2(9Z,11Z)); PA(22:6(4Z,7Z,10Z,13E,15E,19Z)-OH(17)/18:2(9Z,12Z)); PA(22:6(4Z,7Z,10Z,13E,15E,19Z)-OH(17)/18:3(6Z,9Z,12Z)); PA(22:6(4Z,7Z,10Z,13E,15E,19Z)-OH(17)/18:3(9Z,12Z,15Z)); PA(22:6(4Z,7Z,10Z,13E,15E,19Z)-OH(17)/18:4(6Z,9Z,12Z,15Z)); PA(22:6(4Z,7Z,10Z,13E,15E,19Z)-OH(17)/19:0); PA(22:6(4Z,7Z,10Z,13E,15E,19Z)-OH(17)/19:2(10Z,13Z)); PA(22:6(4Z,7Z,10Z,13E,15E,19Z)-OH(17)/20:0); PA(22:6(4Z,7Z,10Z,13E,15E,19Z)-OH(17)/20:1(11Z)); PA(22:6(4Z,7Z,10Z,13E,15E,19Z)-OH(17)/20:2(11Z,14Z)); PA(22:6(4Z,7Z,10Z,13E,15E,19Z)-OH(17)/20:3(5Z,8Z,11Z)); PA(22:6(4Z,7Z,10Z,13E,15E,19Z)-OH(17)/20:3(8Z,11Z,14Z)); PA(22:6(4Z,7Z,10Z,13E,15E,19Z)-OH(17)/20:4(5Z,8Z,11Z,14Z)); PA(22:6(4Z,7Z,10Z,13E,15E,19Z)-OH(17)/20:4(8Z,11Z,14Z,17Z)); PA(22:6(4Z,7Z,10Z,13E,15E,19Z)-OH(17)/20:5(5Z,8Z,11Z,14Z,17Z)); PA(22:6(4Z,7Z,10Z,13E,15E,19Z)-OH(17)/21:0); PA(22:6(4Z,7Z,10Z,13E,15E,19Z)-OH(17)/22:0); PA(22:6(4Z,7Z,10Z,13E,15E,19Z)-OH(17)/22:1(13Z)); PA(22:6(4Z,7Z,10Z,13E,15E,19Z)-OH(17)/22:2(13Z,16Z)); PA(22:6(4Z,7Z,10Z,13E,15E,19Z)-OH(17)/22:4(7Z,10Z,13Z,16Z)); PA(22:6(4Z,7Z,10Z,13E,15E,19Z)-OH(17)/22:5(4Z,7Z,10Z,13Z,16Z)); PA(22:6(4Z,7Z,10Z,13E,15E,19Z)-OH(17)/22:5(7Z,10Z,13Z,16Z,19Z)); PA(22:6(4Z,7Z,10Z,13E,15E,19Z)-OH(17)/22:6(4Z,7Z,10Z,13Z,16Z,19Z)); PA(22:6(4Z,7Z,10Z,13E,15E,19Z)-OH(17)/24:0); PA(22:6(4Z,7Z,10Z,13E,15E,19Z)-OH(17)/24:1(15Z)); PA(22:6(4Z,7Z,10Z,13E,15E,19Z)-OH(17)/2:0); PA(22:6(4Z,7Z,10Z,13E,15E,19Z)-OH(17)/8:0); PA(22:6(4Z,7Z,10Z,13E,15E,19Z)-OH(17)/a-13:0); PA(22:6(4Z,7Z,10Z,13E,15E,19Z)-OH(17)/a-15:0); PA(22:6(4Z,7Z,10Z,13E,15E,19Z)-OH(17)/a-17:0); PA(22:6(4Z,7Z,10Z,13E,15E,19Z)-OH(17)/a-21:0); PA(22:6(4Z,7Z,10Z,13E,15E,19Z)-OH(17)/a-25:0); PA(22:6(4Z,7Z,10Z,13E,15E,19Z)-OH(17)/i-12:0); PA(22:6(4Z,7Z,10Z,13E,15E,19Z)-OH(17)/i-13:0); PA(22:6(4Z,7Z,10Z,13E,15E,19Z)-OH(17)/i-14:0); PA(22:6(4Z,7Z,10Z,13E,15E,19Z)-OH(17)/i-15:0); PA(22:6(4Z,7Z,10Z,13E,15E,19Z)-OH(17)/i-16:0); PA(22:6(4Z,7Z,10Z,13E,15E,19Z)-OH(17)/i-17:0); PA(22:6(4Z,7Z,10Z,13E,15E,19Z)-OH(17)/i-18:0); PA(22:6(4Z,7Z,10Z,13E,15E,19Z)-OH(17)/i-19:0); PA(22:6(4Z,7Z,10Z,13E,15E,19Z)-OH(17)/i-20:0); PA(22:6(4Z,7Z,10Z,13E,15E,19Z)-OH(17)/i-21:0); PA(22:6(4Z,7Z,10Z,13E,15E,19Z)-OH(17)/i-22:0); PA(22:6(4Z,7Z,10Z,13E,15E,19Z)-OH(17)/i-24:0); PA(22:6(4Z,7Z,10Z,13E,15E,19Z)-OH(17)/P-16:0); PA(22:6(4Z,7Z,10Z,13Z,16Z,19Z)/14:0); PA(22:6(4Z,7Z,10Z,13Z,16Z,19Z)/14:1(9Z)); PA(22:6(4Z,7Z,10Z,13Z,16Z,19Z)/15:0); PA(22:6(4Z,7Z,10Z,13Z,16Z,19Z)/16:0); PA(22:6(4Z,7Z,10Z,13Z,16Z,19Z)/16:1(9Z)); PA(22:6(4Z,7Z,10Z,13Z,16Z,19Z)/18:0); PA(22:6(4Z,7Z,10Z,13Z,16Z,19Z)/18:1(11Z)); PA(22:6(4Z,7Z,10Z,13Z,16Z,19Z)/18:1(12Z)-2OH(9,10)); PA(22:6(4Z,7Z,10Z,13Z,16Z,19Z)/18:1(12Z)-O(9S,10R)); PA(22:6(4Z,7Z,10Z,13Z,16Z,19Z)/18:1(9Z)); PA(22:6(4Z,7Z,10Z,13Z,16Z,19Z)/18:1(9Z)-O(12,13)); PA(22:6(4Z,7Z,10Z,13Z,16Z,19Z)/18:2(10E,12Z)+=O(9)); PA(22:6(4Z,7Z,10Z,13Z,16Z,19Z)/18:2(9Z,11E)+=O(13)); PA(22:6(4Z,7Z,10Z,13Z,16Z,19Z)/18:2(9Z,12Z)); PA(22:6(4Z,7Z,10Z,13Z,16Z,19Z)/18:3(10,12,15)-OH(9)); PA(22:6(4Z,7Z,10Z,13Z,16Z,19Z)/18:3(6Z,9Z,12Z)); PA(22:6(4Z,7Z,10Z,13Z,16Z,19Z)/18:3(9,11,15)-OH(13)); PA(22:6(4Z,7Z,10Z,13Z,16Z,19Z)/18:3(9Z,12Z,15Z)); PA(22:6(4Z,7Z,10Z,13Z,16Z,19Z)/18:4(6Z,9Z,12Z,15Z)); PA(22:6(4Z,7Z,10Z,13Z,16Z,19Z)/20:0); PA(22:6(4Z,7Z,10Z,13Z,16Z,19Z)/20:1(11Z)); PA(22:6(4Z,7Z,10Z,13Z,16Z,19Z)/20:2(11Z,14Z)); PA(22:6(4Z,7Z,10Z,13Z,16Z,19Z)/20:3(5Z,11Z,14Z)-O(8,9)); PA(22:6(4Z,7Z,10Z,13Z,16Z,19Z)/20:3(5Z,8Z,11Z)); PA(22:6(4Z,7Z,10Z,13Z,16Z,19Z)/20:3(5Z,8Z,11Z)-O(14R,15S)); PA(22:6(4Z,7Z,10Z,13Z,16Z,19Z)/20:3(5Z,8Z,14Z)-O(11S,12R)); PA(22:6(4Z,7Z,10Z,13Z,16Z,19Z)/20:3(6,8,11)-OH(5)); PA(22:6(4Z,7Z,10Z,13Z,16Z,19Z)/20:3(8Z,11Z,14Z)); PA(22:6(4Z,7Z,10Z,13Z,16Z,19Z)/20:3(8Z,11Z,14Z)-2OH(5,6)); PA(22:6(4Z,7Z,10Z,13Z,16Z,19Z)/20:3(8Z,11Z,14Z)-O(5,6)); PA(22:6(4Z,7Z,10Z,13Z,16Z,19Z)/20:4(5E,8Z,12Z,14Z)-OH(11R)); PA(22:6(4Z,7Z,10Z,13Z,16Z,19Z)/20:4(5Z,7E,11Z,14Z)-OH(9)); PA(22:6(4Z,7Z,10Z,13Z,16Z,19Z)/20:4(5Z,8Z,10E,14Z)-OH(12S)); PA(22:6(4Z,7Z,10Z,13Z,16Z,19Z)/20:4(5Z,8Z,11Z,13E)+=O(15)); PA(22:6(4Z,7Z,10Z,13Z,16Z,19Z)/20:4(5Z,8Z,11Z,13E)-OH(15S)); PA(22:6(4Z,7Z,10Z,13Z,16Z,19Z)/20:4(5Z,8Z,11Z,14Z)); PA(22:6(4Z,7Z,10Z,13Z,16Z,19Z)/20:4(5Z,8Z,11Z,14Z)-OH(16R)); PA(22:6(4Z,7Z,10Z,13Z,16Z,19Z)/20:4(5Z,8Z,11Z,14Z)-OH(17)); PA(22:6(4Z,7Z,10Z,13Z,16Z,19Z)/20:4(5Z,8Z,11Z,14Z)-OH(18R)); PA(22:6(4Z,7Z,10Z,13Z,16Z,19Z)/20:4(5Z,8Z,11Z,14Z)-OH(19S)); PA(22:6(4Z,7Z,10Z,13Z,16Z,19Z)/20:4(5Z,8Z,11Z,14Z)-OH(20)); PA(22:6(4Z,7Z,10Z,13Z,16Z,19Z)/20:4(6E,8Z,11Z,13E)-2OH(5S,15S)); PA(22:6(4Z,7Z,10Z,13Z,16Z,19Z)/20:4(6E,8Z,11Z,14Z)+=O(5)); PA(22:6(4Z,7Z,10Z,13Z,16Z,19Z)/20:4(6E,8Z,11Z,14Z)-OH(5S)); PA(22:6(4Z,7Z,10Z,13Z,16Z,19Z)/20:4(6Z,8E,10E,14Z)-2OH(5S,12R)); PA(22:6(4Z,7Z,10Z,13Z,16Z,19Z)/20:4(7E,9E,11Z,13E)-3OH(5S,6R,15S)); PA(22:6(4Z,7Z,10Z,13Z,16Z,19Z)/20:4(8Z,11Z,14Z,17Z)); PA(22:6(4Z,7Z,10Z,13Z,16Z,19Z)/20:4(8Z,11Z,14Z,17Z)-2OH(5S,6R)); PA(22:6(4Z,7Z,10Z,13Z,16Z,19Z)/20:5(5Z,8Z,10E,14Z,17Z)-OH(12)); PA(22:6(4Z,7Z,10Z,13Z,16Z,19Z)/20:5(5Z,8Z,11Z,14Z,16E)-OH(18)); PA(22:6(4Z,7Z,10Z,13Z,16Z,19Z)/20:5(5Z,8Z,11Z,14Z,16E)-OH(18R)); PA(22:6(4Z,7Z,10Z,13Z,16Z,19Z)/20:5(5Z,8Z,11Z,14Z,17Z)); PA(22:6(4Z,7Z,10Z,13Z,16Z,19Z)/20:5(6E,8Z,11Z,14Z,17Z)-OH(5)); PA(22:6(4Z,7Z,10Z,13Z,16Z,19Z)/20:5(7Z,9Z,11E,13E,17Z)-3OH(5,6,15)); PA(22:6(4Z,7Z,10Z,13Z,16Z,19Z)/22:0); PA(22:6(4Z,7Z,10Z,13Z,16Z,19Z)/22:1(13Z)); PA(22:6(4Z,7Z,10Z,13Z,16Z,19Z)/22:2(13Z,16Z)); PA(22:6(4Z,7Z,10Z,13Z,16Z,19Z)/22:4(7Z,10Z,13Z,16Z)); PA(22:6(4Z,7Z,10Z,13Z,16Z,19Z)/22:5(4Z,7Z,10Z,13Z,16Z)); PA(22:6(4Z,7Z,10Z,13Z,16Z,19Z)/22:5(4Z,7Z,10Z,13Z,19Z)-O(16,17)); PA(22:6(4Z,7Z,10Z,13Z,16Z,19Z)/22:5(7Z,10Z,13Z,16Z,19Z)); PA(22:6(4Z,7Z,10Z,13Z,16Z,19Z)/22:6(4Z,7Z,10Z,12E,16Z,19Z)-OH(14)); PA(22:6(4Z,7Z,10Z,13Z,16Z,19Z)/22:6(4Z,7Z,10Z,13E,15E,19Z)-OH(17)); PA(22:6(4Z,7Z,10Z,13Z,16Z,19Z)/22:6(4Z,7Z,10Z,13Z,16Z,19Z)); PA(22:6(4Z,7Z,10Z,13Z,16Z,19Z)/22:6(4Z,7Z,11E,13Z,15E,19Z)-2OH(10S,17)); PA(22:6(4Z,7Z,10Z,13Z,16Z,19Z)/22:6(4Z,8Z,10Z,13Z,16Z,19Z)-OH(7)); PA(22:6(4Z,7Z,10Z,13Z,16Z,19Z)/22:6(5Z,7Z,10Z,13Z,16Z,19Z)-OH(4)); PA(22:6(4Z,7Z,10Z,13Z,16Z,19Z)/22:6(5Z,8E,10Z,13Z,15E,19Z)-2OH(7S, 17S)); PA(22:6(4Z,7Z,10Z,13Z,16Z,19Z)/24:0); PA(22:6(4Z,7Z,10Z,13Z,16Z,19Z)/24:1(15Z)); PA(22:6(4Z,7Z,10Z,13Z,16Z,19Z)/5-iso PGF2VI); PA(22:6(4Z,7Z,10Z,13Z,16Z,19Z)/6 keto-PGF1alpha); PA(22:6(4Z,7Z,10Z,13Z,16Z,19Z)/LTE4); PA(22:6(4Z,7Z,10Z,13Z,16Z,19Z)/PGD1); PA(22:6(4Z,7Z,10Z,13Z,16Z,19Z)/PGD2); PA(22:6(4Z,7Z,10Z,13Z,16Z,19Z)/PGE1); PA(22:6(4Z,7Z,10Z,13Z,16Z,19Z)/PGE2); PA(22:6(4Z,7Z,10Z,13Z,16Z,19Z)/PGF1alpha); PA(22:6(4Z,7Z,10Z,13Z,16Z,19Z)/PGF2alpha); PA(22:6(4Z,7Z,10Z,13Z,16Z,19Z)/PGJ2); PA(22:6(4Z,7Z,10Z,13Z,16Z,19Z)/TXB2); PA(22:6(4Z,7Z,11E,13Z,15E,19Z)-2OH(10S,17)/10:0); PA(22:6(4Z,7Z,11E,13Z,15E,19Z)-2OH(10S,17)/12:0); PA(22:6(4Z,7Z,11E,13Z,15E,19Z)-2OH(10S,17)/13:0); PA(22:6(4Z,7Z,11E,13Z,15E,19Z)-2OH(10S,17)/14:0); PA(22:6(4Z,7Z,11E,13Z,15E,19Z)-2OH(10S,17)/14:1(9Z)); PA(22:6(4Z,7Z,11E,13Z,15E,19Z)-2OH(10S,17)/15:0); PA(22:6(4Z,7Z,11E,13Z,15E,19Z)-2OH(10S,17)/16:0); PA(22:6(4Z,7Z,11E,13Z,15E,19Z)-2OH(10S,17)/16:1(9Z)); PA(22:6(4Z,7Z,11E,13Z,15E,19Z)-2OH(10S,17)/17:0); PA(22:6(4Z,7Z,11E,13Z,15E,19Z)-2OH(10S,17)/18:0); PA(22:6(4Z,7Z,11E,13Z,15E,19Z)-2OH(10S,17)/18:1(11Z)); PA(22:6(4Z,7Z,11E,13Z,15E,19Z)-2OH(10S,17)/18:1(9Z)); PA(22:6(4Z,7Z,11E,13Z,15E,19Z)-2OH(10S,17)/18:2(9Z,11Z)); PA(22:6(4Z,7Z,11E,13Z,15E,19Z)-2OH(10S,17)/18:2(9Z,12Z)); PA(22:6(4Z,7Z,11E,13Z,15E,19Z)-2OH(10S,17)/18:3(6Z,9Z,12Z)); PA(22:6(4Z,7Z,11E,13Z,15E,19Z)-2OH(10S,17)/18:3(9Z,12Z,15Z)); PA(22:6(4Z,7Z,11E,13Z,15E,19Z)-2OH(10S,17)/18:4(6Z,9Z,12Z,15Z)); PA(22:6(4Z,7Z,11E,13Z,15E,19Z)-2OH(10S,17)/19:0); PA(22:6(4Z,7Z,11E,13Z,15E,19Z)-2OH(10S,17)/19:2(10Z,13Z)); PA(22:6(4Z,7Z,11E,13Z,15E,19Z)-2OH(10S,17)/20:0); PA(22:6(4Z,7Z,11E,13Z,15E,19Z)-2OH(10S,17)/20:1(11Z)); PA(22:6(4Z,7Z,11E,13Z,15E,19Z)-2OH(10S,17)/20:2(11Z,14Z)); PA(22:6(4Z,7Z,11E,13Z,15E,19Z)-2OH(10S,17)/20:3(5Z,8Z,11Z)); PA(22:6(4Z,7Z,11E,13Z,15E,19Z)-2OH(10S,17)/20:3(8Z,11Z,14Z)); PA(22:6(4Z,7Z,11E,13Z,15E,19Z)-2OH(10S,17)/20:4(5Z,8Z,11Z,14Z)); PA(22:6(4Z,7Z,11E,13Z,15E,19Z)-2OH(10S,17)/20:4(8Z,11Z,14Z,17Z)); PA(22:6(4Z,7Z,11E,13Z,15E,19Z)-2OH(10S,17)/20:5(5Z,8Z,11Z,14Z,17Z)); PA(22:6(4Z,7Z,11E,13Z,15E,19Z)-2OH(10S,17)/21:0); PA(22:6(4Z,7Z,11E,13Z,15E,19Z)-2OH(10S,17)/22:0); PA(22:6(4Z,7Z,11E,13Z,15E,19Z)-2OH(10S,17)/22:1(13Z)); PA(22:6(4Z,7Z,11E,13Z,15E,19Z)-2OH(10S,17)/22:2(13Z,16Z)); PA(22:6(4Z,7Z,11E,13Z,15E,19Z)-2OH(10S,17)/22:4(7Z,10Z,13Z,16Z)); PA(22:6(4Z,7Z,11E,13Z,15E,19Z)-2OH(10S,17)/22:5(4Z,7Z,10Z,13Z,16Z)); PA(22:6(4Z,7Z,11E,13Z,15E,19Z)-2OH(10S,17)/22:5(7Z,10Z,13Z,16Z,19Z)); PA(22:6(4Z,7Z,11E,13Z,15E,19Z)-2OH(10S,17)/22:6(4Z,7Z,10Z,13Z,16Z,19Z)); PA(22:6(4Z,7Z,11E,13Z,15E,19Z)-2OH(10S,17)/24:0); PA(22:6(4Z,7Z,11E,13Z,15E,19Z)-2OH(10S,17)/24:1(15Z)); PA(22:6(4Z,7Z,11E,13Z,15E,19Z)-2OH(10S,17)/2:0); PA(22:6(4Z,7Z,11E,13Z,15E,19Z)-2OH(10S,17)/8:0); PA(22:6(4Z,7Z,11E,13Z,15E,19Z)-2OH(10S,17)/a-13:0); PA(22:6(4Z,7Z,11E,13Z,15E,19Z)-2OH(10S,17)/a-15:0); PA(22:6(4Z,7Z,11E,13Z,15E,19Z)-2OH(10S,17)/a-17:0); PA(22:6(4Z,7Z,11E,13Z,15E,19Z)-2OH(10S,17)/a-21:0); PA(22:6(4Z,7Z,11E,13Z,15E,19Z)-2OH(10S,17)/a-25:0); PA(22:6(4Z,7Z,11E,13Z,15E,19Z)-2OH(10S,17)/i-12:0); PA(22:6(4Z,7Z,11E,13Z,15E,19Z)-2OH(10S,17)/i-13:0); PA(22:6(4Z,7Z,11E,13Z,15E,19Z)-2OH(10S,17)/i-14:0); PA(22:6(4Z,7Z,11E,13Z,15E,19Z)-2OH(10S,17)/i-15:0); PA(22:6(4Z,7Z,11E,13Z,15E,19Z)-2OH(10S,17)/i-16:0); PA(22:6(4Z,7Z,11E,13Z,15E,19Z)-2OH(10S,17)/i-17:0); PA(22:6(4Z,7Z,11E,13Z,15E,19Z)-2OH(10S,17)/i-18:0); PA(22:6(4Z,7Z,11E,13Z,15E,19Z)-2OH(10S,17)/i-19:0); PA(22:6(4Z,7Z,11E,13Z,15E,19Z)-2OH(10S,17)/i-20:0); PA(22:6(4Z,7Z,11E,13Z,15E,19Z)-2OH(10S,17)/i-21:0); PA(22:6(4Z,7Z,11E,13Z,15E,19Z)-2OH(10S,17)/i-22:0); PA(22:6(4Z,7Z,11E,13Z,15E,19Z)-2OH(10S,17)/i-24:0); PA(22:6(4Z,7Z,11E,13Z,15E,19Z)-2OH(10S,17)/P-16:0); PA(22:6(4Z,8Z,10Z,13Z,16Z,19Z)-OH(7)/10:0); PA(22:6(4Z,8Z,10Z,13Z,16Z,19Z)-OH(7)/12:0); PA(22:6(4Z,8Z,10Z,13Z,16Z,19Z)-OH(7)/13:0); PA(22:6(4Z,8Z,10Z,13Z,16Z,19Z)-OH(7)/14:0); PA(22:6(4Z,8Z,10Z,13Z,16Z,19Z)-OH(7)/14:1(9Z)); PA(22:6(4Z,8Z,10Z,13Z,16Z,19Z)-OH(7)/15:0); PA(22:6(4Z,8Z,10Z,13Z,16Z,19Z)-OH(7)/16:0); PA(22:6(4Z,8Z,10Z,13Z,16Z,19Z)-OH(7)/16:1(9Z)); PA(22:6(4Z,8Z,10Z,13Z,16Z,19Z)-OH(7)/17:0); PA(22:6(4Z,8Z,10Z,13Z,16Z,19Z)-OH(7)/18:0); PA(22:6(4Z,8Z,10Z,13Z,16Z,19Z)-OH(7)/18:1(11Z)); PA(22:6(4Z,8Z,10Z,13Z,16Z,19Z)-OH(7)/18:1(9Z)); PA(22:6(4Z,8Z,10Z,13Z,16Z,19Z)-OH(7)/18:2(9Z,11Z)); PA(22:6(4Z,8Z,10Z,13Z,16Z,19Z)-OH(7)/18:2(9Z,12Z)); PA(22:6(4Z,8Z,10Z,13Z,16Z,19Z)-OH(7)/18:3(6Z,9Z,12Z)); PA(22:6(4Z,8Z,10Z,13Z,16Z,19Z)-OH(7)/18:3(9Z,12Z,15Z)); PA(22:6(4Z,8Z,10Z,13Z,16Z,19Z)-OH(7)/18:4(6Z,9Z,12Z,15Z)); PA(22:6(4Z,8Z,10Z,13Z,16Z,19Z)-OH(7)/19:0); PA(22:6(4Z,8Z,10Z,13Z,16Z,19Z)-OH(7)/19:2(10Z,13Z)); PA(22:6(4Z,8Z,10Z,13Z,16Z,19Z)-OH(7)/20:0); PA(22:6(4Z,8Z,10Z,13Z,16Z,19Z)-OH(7)/20:1(11Z)); PA(22:6(4Z,8Z,10Z,13Z,16Z,19Z)-OH(7)/20:2(11Z,14Z)); PA(22:6(4Z,8Z,10Z,13Z,16Z,19Z)-OH(7)/20:3(5Z,8Z,11Z)); PA(22:6(4Z,8Z,10Z,13Z,16Z,19Z)-OH(7)/20:3(8Z,11Z,14Z)); PA(22:6(4Z,8Z,10Z,13Z,16Z,19Z)-OH(7)/20:4(5Z,8Z,11Z,14Z)); PA(22:6(4Z,8Z,10Z,13Z,16Z,19Z)-OH(7)/20:4(8Z,11Z,14Z,17Z)); PA(22:6(4Z,8Z,10Z,13Z,16Z,19Z)-OH(7)/20:5(5Z,8Z,11Z,14Z,17Z)); PA(22:6(4Z,8Z,10Z,13Z,16Z,19Z)-OH(7)/21:0); PA(22:6(4Z,8Z,10Z,13Z,16Z,19Z)-OH(7)/22:0); PA(22:6(4Z,8Z,10Z,13Z,16Z,19Z)-OH(7)/22:1(13Z)); PA(22:6(4Z,8Z,10Z,13Z,16Z,19Z)-OH(7)/22:2(13Z,16Z)); PA(22:6(4Z,8Z,10Z,13Z,16Z,19Z)-OH(7)/22:4(7Z,10Z,13Z,16Z)); PA(22:6(4Z,8Z,10Z,13Z,16Z,19Z)-OH(7)/22:5(4Z,7Z,10Z,13Z,16Z)); PA(22:6(4Z,8Z,10Z,13Z,16Z,19Z)-OH(7)/22:5(7Z,10Z,13Z,16Z,19Z)); PA(22:6(4Z,8Z,10Z,13Z,16Z,19Z)-OH(7)/22:6(4Z,7Z,10Z,13Z,16Z,19Z)); PA(22:6(4Z,8Z,10Z,13Z,16Z,19Z)-OH(7)/24:0); PA(22:6(4Z,8Z,10Z,13Z,16Z,19Z)-OH(7)/24:1(15Z)); PA(22:6(4Z,8Z,10Z,13Z,16Z,19Z)-OH(7)/2:0); PA(22:6(4Z,8Z,10Z,13Z,16Z,19Z)-OH(7)/8:0); PA(22:6(4Z,8Z,10Z,13Z,16Z,19Z)-OH(7)/a-13:0); PA(22:6(4Z,8Z,10Z,13Z,16Z,19Z)-OH(7)/a-15:0); PA(22:6(4Z,8Z,10Z,13Z,16Z,19Z)-OH(7)/a-17:0); PA(22:6(4Z,8Z,10Z,13Z,16Z,19Z)-OH(7)/a-21:0); PA(22:6(4Z,8Z,10Z,13Z,16Z,19Z)-OH(7)/a-25:0); PA(22:6(4Z,8Z,10Z,13Z,16Z,19Z)-OH(7)/i-12:0); PA(22:6(4Z,8Z,10Z,13Z,16Z,19Z)-OH(7)/i-13:0); PA(22:6(4Z,8Z,10Z,13Z,16Z,19Z)-OH(7)/i-14:0); PA(22:6(4Z,8Z,10Z,13Z,16Z,19Z)-OH(7)/i-15:0); PA(22:6(4Z,8Z,10Z,13Z,16Z,19Z)-OH(7)/i-16:0); PA(22:6(4Z,8Z,10Z,13Z,16Z,19Z)-OH(7)/i-17:0); PA(22:6(4Z,8Z,10Z,13Z,16Z,19Z)-OH(7)/i-18:0); PA(22:6(4Z,8Z,10Z,13Z,16Z,19Z)-OH(7)/i-19:0); PA(22:6(4Z,8Z,10Z,13Z,16Z,19Z)-OH(7)/i-20:0); PA(22:6(4Z,8Z,10Z,13Z,16Z,19Z)-OH(7)/i-21:0); PA(22:6(4Z,8Z,10Z,13Z,16Z,19Z)-OH(7)/i-22:0); PA(22:6(4Z,8Z,10Z,13Z,16Z,19Z)-OH(7)/i-24:0); PA(22:6(4Z,8Z,10Z,13Z,16Z,19Z)-OH(7)/P-16:0); PA(22:6(5Z,7Z,10Z,13Z,16Z,19Z)-OH(4)/10:0); PA(22:6(5Z,7Z,10Z,13Z,16Z,19Z)-OH(4)/12:0); PA(22:6(5Z,7Z,10Z,13Z,16Z,19Z)-OH(4)/13:0); PA(22:6(5Z,7Z,10Z,13Z,16Z,19Z)-OH(4)/14:0); PA(22:6(5Z,7Z,10Z,13Z,16Z,19Z)-OH(4)/14:1(9Z)); PA(22:6(5Z,7Z,10Z,13Z,16Z,19Z)-OH(4)/15:0); PA(22:6(5Z,7Z,10Z,13Z,16Z,19Z)-OH(4)/16:0); PA(22:6(5Z,7Z,10Z,13Z,16Z,19Z)-OH(4)/16:1(9Z)); PA(22:6(5Z,7Z,10Z,13Z,16Z,19Z)-OH(4)/17:0); PA(22:6(5Z,7Z,10Z,13Z,16Z,19Z)-OH(4)/18:0); PA(22:6(5Z,7Z,10Z,13Z,16Z,19Z)-OH(4)/18:1(11Z)); PA(22:6(5Z,7Z,10Z,13Z,16Z,19Z)-OH(4)/18:1(9Z)); PA(22:6(5Z,7Z,10Z,13Z,16Z,19Z)-OH(4)/18:2(9Z,11Z)); PA(22:6(5Z,7Z,10Z,13Z,16Z,19Z)-OH(4)/18:2(9Z,12Z)); PA(22:6(5Z,7Z,10Z,13Z,16Z,19Z)-OH(4)/18:3(6Z,9Z,12Z)); PA(22:6(5Z,7Z,10Z,13Z,16Z,19Z)-OH(4)/18:3(9Z,12Z,15Z)); PA(22:6(5Z,7Z,10Z,13Z,16Z,19Z)-OH(4)/18:4(6Z,9Z,12Z,15Z)); PA(22:6(5Z,7Z,10Z,13Z,16Z,19Z)-OH(4)/19:0); PA(22:6(5Z,7Z,10Z,13Z,16Z,19Z)-OH(4)/19:2(10Z,13Z)); PA(22:6(5Z,7Z,10Z,13Z,16Z,19Z)-OH(4)/20:0); PA(22:6(5Z,7Z,10Z,13Z,16Z,19Z)-OH(4)/20:1(11Z)); PA(22:6(5Z,7Z,10Z,13Z,16Z,19Z)-OH(4)/20:2(11Z,14Z)); PA(22:6(5Z,7Z,10Z,13Z,16Z,19Z)-OH(4)/20:3(5Z,8Z,11Z)); PA(22:6(5Z,7Z,10Z,13Z,16Z,19Z)-OH(4)/20:3(8Z,11Z,14Z)); PA(22:6(5Z,7Z,10Z,13Z,16Z,19Z)-OH(4)/20:4(5Z,8Z,11Z,14Z)); PA(22:6(5Z,7Z,10Z,13Z,16Z,19Z)-OH(4)/20:4(8Z,11Z,14Z,17Z)); PA(22:6(5Z,7Z,10Z,13Z,16Z,19Z)-OH(4)/20:5(5Z,8Z,11Z,14Z,17Z)); PA(22:6(5Z,7Z,10Z,13Z,16Z,19Z)-OH(4)/21:0); PA(22:6(5Z,7Z,10Z,13Z,16Z,19Z)-OH(4)/22:0); PA(22:6(5Z,7Z,10Z,13Z,16Z,19Z)-OH(4)/22:1(13Z)); PA(22:6(5Z,7Z,10Z,13Z,16Z,19Z)-OH(4)/22:2(13Z,16Z)); PA(22:6(5Z,7Z,10Z,13Z,16Z,19Z)-OH(4)/22:4(7Z,10Z,13Z,16Z)); PA(22:6(5Z,7Z,10Z,13Z,16Z,19Z)-OH(4)/22:5(4Z,7Z,10Z,13Z,16Z)); PA(22:6(5Z,7Z,10Z,13Z,16Z,19Z)-OH(4)/22:5(7Z,10Z,13Z,16Z,19Z)); PA(22:6(5Z,7Z,10Z,13Z,16Z,19Z)-OH(4)/22:6(4Z,7Z,10Z,13Z,16Z,19Z)); PA(22:6(5Z,7Z,10Z,13Z,16Z,19Z)-OH(4)/24:0); PA(22:6(5Z,7Z,10Z,13Z,16Z,19Z)-OH(4)/24:1(15Z)); PA(22:6(5Z,7Z,10Z,13Z,16Z,19Z)-OH(4)/8:0); PA(22:6(5Z,7Z,10Z,13Z,16Z,19Z)-OH(4)/a-13:0); PA(22:6(5Z,7Z,10Z,13Z,16Z,19Z)-OH(4)/a-15:0); PA(22:6(5Z,7Z,10Z,13Z,16Z,19Z)-OH(4)/a-17:0); PA(22:6(5Z,7Z,10Z,13Z,16Z,19Z)-OH(4)/a-21:0); PA(22:6(5Z,7Z,10Z,13Z,16Z,19Z)-OH(4)/a-25:0); PA(22:6(5Z,7Z,10Z,13Z,16Z,19Z)-OH(4)/i-12:0); PA(22:6(5Z,7Z,10Z,13Z,16Z,19Z)-OH(4)/i-13:0); PA(22:6(5Z,7Z,10Z,13Z,16Z,19Z)-OH(4)/i-14:0); PA(22:6(5Z,7Z,10Z,13Z,16Z,19Z)-OH(4)/i-15:0); PA(22:6(5Z,7Z,10Z,13Z,16Z,19Z)-OH(4)/i-16:0); PA(22:6(5Z,7Z,10Z,13Z,16Z,19Z)-OH(4)/i-17:0); PA(22:6(5Z,7Z,10Z,13Z,16Z,19Z)-OH(4)/i-18:0); PA(22:6(5Z,7Z,10Z,13Z,16Z,19Z)-OH(4)/i-19:0); PA(22:6(5Z,7Z,10Z,13Z,16Z,19Z)-OH(4)/i-20:0); PA(22:6(5Z,7Z,10Z,13Z,16Z,19Z)-OH(4)/i-21:0); PA(22:6(5Z,7Z,10Z,13Z,16Z,19Z)-OH(4)/i-22:0); PA(22:6(5Z,7Z,10Z,13Z,16Z,19Z)-OH(4)/i-24:0); PA(22:6(5Z,7Z,10Z,13Z,16Z,19Z)-OH(4)/P-16:0); PA(22:6(5Z,8E,10Z,13Z,15E,19Z)-2OH(7S, 17S)/10:0); PA(22:6(5Z,8E,10Z,13Z,15E,19Z)-2OH(7S, 17S)/12:0); PA(22:6(5Z,8E,10Z,13Z,15E,19Z)-2OH(7S, 17S)/13:0); PA(22:6(5Z,8E,10Z,13Z,15E,19Z)-2OH(7S, 17S)/14:0); PA(22:6(5Z,8E,10Z,13Z,15E,19Z)-2OH(7S, 17S)/14:1(9Z)); PA(22:6(5Z,8E,10Z,13Z,15E,19Z)-2OH(7S, 17S)/15:0); PA(22:6(5Z,8E,10Z,13Z,15E,19Z)-2OH(7S, 17S)/16:0); PA(22:6(5Z,8E,10Z,13Z,15E,19Z)-2OH(7S, 17S)/16:1(9Z)); PA(22:6(5Z,8E,10Z,13Z,15E,19Z)-2OH(7S, 17S)/17:0); PA(22:6(5Z,8E,10Z,13Z,15E,19Z)-2OH(7S, 17S)/18:0); PA(22:6(5Z,8E,10Z,13Z,15E,19Z)-2OH(7S, 17S)/18:1(11Z)); PA(22:6(5Z,8E,10Z,13Z,15E,19Z)-2OH(7S, 17S)/18:1(9Z)); PA(22:6(5Z,8E,10Z,13Z,15E,19Z)-2OH(7S, 17S)/18:2(9Z,11Z)); PA(22:6(5Z,8E,10Z,13Z,15E,19Z)-2OH(7S, 17S)/18:2(9Z,12Z)); PA(22:6(5Z,8E,10Z,13Z,15E,19Z)-2OH(7S, 17S)/18:3(6Z,9Z,12Z)); PA(22:6(5Z,8E,10Z,13Z,15E,19Z)-2OH(7S, 17S)/18:3(9Z,12Z,15Z)); PA(22:6(5Z,8E,10Z,13Z,15E,19Z)-2OH(7S, 17S)/18:4(6Z,9Z,12Z,15Z)); PA(22:6(5Z,8E,10Z,13Z,15E,19Z)-2OH(7S, 17S)/19:0); PA(22:6(5Z,8E,10Z,13Z,15E,19Z)-2OH(7S, 17S)/19:2(10Z,13Z)); PA(22:6(5Z,8E,10Z,13Z,15E,19Z)-2OH(7S, 17S)/20:0); PA(22:6(5Z,8E,10Z,13Z,15E,19Z)-2OH(7S, 17S)/20:1(11Z)); PA(22:6(5Z,8E,10Z,13Z,15E,19Z)-2OH(7S, 17S)/20:2(11Z,14Z)); PA(22:6(5Z,8E,10Z,13Z,15E,19Z)-2OH(7S, 17S)/20:3(5Z,8Z,11Z)); PA(22:6(5Z,8E,10Z,13Z,15E,19Z)-2OH(7S, 17S)/20:3(8Z,11Z,14Z)); PA(22:6(5Z,8E,10Z,13Z,15E,19Z)-2OH(7S, 17S)/20:4(5Z,8Z,11Z,14Z)); PA(22:6(5Z,8E,10Z,13Z,15E,19Z)-2OH(7S, 17S)/20:4(8Z,11Z,14Z,17Z)); PA(22:6(5Z,8E,10Z,13Z,15E,19Z)-2OH(7S, 17S)/20:5(5Z,8Z,11Z,14Z,17Z)); PA(22:6(5Z,8E,10Z,13Z,15E,19Z)-2OH(7S, 17S)/21:0); PA(22:6(5Z,8E,10Z,13Z,15E,19Z)-2OH(7S, 17S)/22:0); PA(22:6(5Z,8E,10Z,13Z,15E,19Z)-2OH(7S, 17S)/22:1(13Z)); PA(22:6(5Z,8E,10Z,13Z,15E,19Z)-2OH(7S, 17S)/22:2(13Z,16Z)); PA(22:6(5Z,8E,10Z,13Z,15E,19Z)-2OH(7S, 17S)/22:4(7Z,10Z,13Z,16Z)); PA(22:6(5Z,8E,10Z,13Z,15E,19Z)-2OH(7S, 17S)/22:5(4Z,7Z,10Z,13Z,16Z)); PA(22:6(5Z,8E,10Z,13Z,15E,19Z)-2OH(7S, 17S)/22:5(7Z,10Z,13Z,16Z,19Z)); PA(22:6(5Z,8E,10Z,13Z,15E,19Z)-2OH(7S, 17S)/22:6(4Z,7Z,10Z,13Z,16Z,19Z)); PA(22:6(5Z,8E,10Z,13Z,15E,19Z)-2OH(7S, 17S)/24:0); PA(22:6(5Z,8E,10Z,13Z,15E,19Z)-2OH(7S, 17S)/24:1(15Z)); PA(22:6(5Z,8E,10Z,13Z,15E,19Z)-2OH(7S, 17S)/2:0); PA(22:6(5Z,8E,10Z,13Z,15E,19Z)-2OH(7S, 17S)/8:0); PA(22:6(5Z,8E,10Z,13Z,15E,19Z)-2OH(7S, 17S)/a-13:0); PA(22:6(5Z,8E,10Z,13Z,15E,19Z)-2OH(7S, 17S)/a-15:0); PA(22:6(5Z,8E,10Z,13Z,15E,19Z)-2OH(7S, 17S)/a-17:0); PA(22:6(5Z,8E,10Z,13Z,15E,19Z)-2OH(7S, 17S)/a-21:0); PA(22:6(5Z,8E,10Z,13Z,15E,19Z)-2OH(7S, 17S)/a-25:0); PA(22:6(5Z,8E,10Z,13Z,15E,19Z)-2OH(7S, 17S)/i-12:0); PA(22:6(5Z,8E,10Z,13Z,15E,19Z)-2OH(7S, 17S)/i-13:0); PA(22:6(5Z,8E,10Z,13Z,15E,19Z)-2OH(7S, 17S)/i-14:0); PA(22:6(5Z,8E,10Z,13Z,15E,19Z)-2OH(7S, 17S)/i-15:0); PA(22:6(5Z,8E,10Z,13Z,15E,19Z)-2OH(7S, 17S)/i-16:0); PA(22:6(5Z,8E,10Z,13Z,15E,19Z)-2OH(7S, 17S)/i-17:0); PA(22:6(5Z,8E,10Z,13Z,15E,19Z)-2OH(7S, 17S)/i-18:0); PA(22:6(5Z,8E,10Z,13Z,15E,19Z)-2OH(7S, 17S)/i-19:0); PA(22:6(5Z,8E,10Z,13Z,15E,19Z)-2OH(7S, 17S)/i-20:0); PA(22:6(5Z,8E,10Z,13Z,15E,19Z)-2OH(7S, 17S)/i-21:0); PA(22:6(5Z,8E,10Z,13Z,15E,19Z)-2OH(7S, 17S)/i-22:0); PA(22:6(5Z,8E,10Z,13Z,15E,19Z)-2OH(7S, 17S)/i-24:0); PA(22:6(5Z,8E,10Z,13Z,15E,19Z)-2OH(7S, 17S)/P-16:0); PA(24:0/14:0); PA(24:0/14:1(9Z)); PA(24:0/15:0); PA(24:0/16:0); PA(24:0/16:1(9Z)); PA(24:0/18:0); PA(24:0/18:1(11Z)); PA(24:0/18:1(12Z)-2OH(9,10)); PA(24:0/18:1(12Z)-O(9S,10R)); PA(24:0/18:1(9Z)); PA(24:0/18:1(9Z)-O(12,13)); PA(24:0/18:2(10E,12Z)+=O(9)); PA(24:0/18:2(9Z,11E)+=O(13)); PA(24:0/18:2(9Z,12Z)); PA(24:0/18:3(10,12,15)-OH(9)); PA(24:0/18:3(6Z,9Z,12Z)); PA(24:0/18:3(9,11,15)-OH(13)); PA(24:0/18:3(9Z,12Z,15Z)); PA(24:0/18:4(6Z,9Z,12Z,15Z)); PA(24:0/20:0); PA(24:0/20:1(11Z)); PA(24:0/20:2(11Z,14Z)); PA(24:0/20:3(5Z,11Z,14Z)-O(8,9)); PA(24:0/20:3(5Z,8Z,11Z)); PA(24:0/20:3(5Z,8Z,11Z)-O(14R,15S)); PA(24:0/20:3(5Z,8Z,14Z)-O(11S,12R)); PA(24:0/20:3(6,8,11)-OH(5)); PA(24:0/20:3(8Z,11Z,14Z)); PA(24:0/20:3(8Z,11Z,14Z)-2OH(5,6)); PA(24:0/20:3(8Z,11Z,14Z)-O(5,6)); PA(24:0/20:4(5E,8Z,12Z,14Z)-OH(11R)); PA(24:0/20:4(5Z,7E,11Z,14Z)-OH(9)); PA(24:0/20:4(5Z,8Z,10E,14Z)-OH(12S)); PA(24:0/20:4(5Z,8Z,11Z,13E)+=O(15)); PA(24:0/20:4(5Z,8Z,11Z,13E)-OH(15S)); PA(24:0/20:4(5Z,8Z,11Z,14Z)); PA(24:0/20:4(5Z,8Z,11Z,14Z)-OH(16R)); PA(24:0/20:4(5Z,8Z,11Z,14Z)-OH(17)); PA(24:0/20:4(5Z,8Z,11Z,14Z)-OH(18R)); PA(24:0/20:4(5Z,8Z,11Z,14Z)-OH(19S)); PA(24:0/20:4(5Z,8Z,11Z,14Z)-OH(20)); PA(24:0/20:4(6E,8Z,11Z,13E)-2OH(5S,15S)); PA(24:0/20:4(6E,8Z,11Z,14Z)+=O(5)); PA(24:0/20:4(6E,8Z,11Z,14Z)-OH(5S)); PA(24:0/20:4(6Z,8E,10E,14Z)-2OH(5S,12R)); PA(24:0/20:4(7E,9E,11Z,13E)-3OH(5S,6R,15S)); PA(24:0/20:4(8Z,11Z,14Z,17Z)); PA(24:0/20:4(8Z,11Z,14Z,17Z)-2OH(5S,6R)); PA(24:0/20:5(5Z,8Z,10E,14Z,17Z)-OH(12)); PA(24:0/20:5(5Z,8Z,11Z,14Z,16E)-OH(18)); PA(24:0/20:5(5Z,8Z,11Z,14Z,16E)-OH(18R)); PA(24:0/20:5(5Z,8Z,11Z,14Z,17Z)); PA(24:0/20:5(6E,8Z,11Z,14Z,17Z)-OH(5)); PA(24:0/20:5(7Z,9Z,11E,13E,17Z)-3OH(5,6,15)); PA(24:0/22:0); PA(24:0/22:1(13Z)); PA(24:0/22:2(13Z,16Z)); PA(24:0/22:4(7Z,10Z,13Z,16Z)); PA(24:0/22:5(4Z,7Z,10Z,13Z,16Z)); PA(24:0/22:5(4Z,7Z,10Z,13Z,19Z)-O(16,17)); PA(24:0/22:5(7Z,10Z,13Z,16Z,19Z)); PA(24:0/22:6(4Z,7Z,10Z,12E,16Z,19Z)-OH(14)); PA(24:0/22:6(4Z,7Z,10Z,13E,15E,19Z)-OH(17)); PA(24:0/22:6(4Z,7Z,10Z,13Z,16Z,19Z)); PA(24:0/22:6(4Z,7Z,11E,13Z,15E,19Z)-2OH(10S,17)); PA(24:0/22:6(4Z,8Z,10Z,13Z,16Z,19Z)-OH(7)); PA(24:0/22:6(5Z,7Z,10Z,13Z,16Z,19Z)-OH(4)); PA(24:0/22:6(5Z,8E,10Z,13Z,15E,19Z)-2OH(7S, 17S)); PA(24:0/24:0); PA(24:0/24:1(15Z)); PA(24:0/5-iso PGF2VI); PA(24:0/6 keto-PGF1alpha); PA(24:0/LTE4); PA(24:0/PGD1); PA(24:0/PGD2); PA(24:0/PGE1); PA(24:0/PGE2); PA(24:0/PGF1alpha); PA(24:0/PGF2alpha); PA(24:0/PGJ2); PA(24:0/TXB2); PA(24:1(15Z)/14:0); PA(24:1(15Z)/14:1(9Z)); PA(24:1(15Z)/15:0); PA(24:1(15Z)/16:0); PA(24:1(15Z)/16:1(9Z)); PA(24:1(15Z)/18:0); PA(24:1(15Z)/18:1(11Z)); PA(24:1(15Z)/18:1(12Z)-2OH(9,10)); PA(24:1(15Z)/18:1(12Z)-O(9S,10R)); PA(24:1(15Z)/18:1(9Z)); PA(24:1(15Z)/18:1(9Z)-O(12,13)); PA(24:1(15Z)/18:2(10E,12Z)+=O(9)); PA(24:1(15Z)/18:2(9Z,11E)+=O(13)); PA(24:1(15Z)/18:2(9Z,12Z)); PA(24:1(15Z)/18:3(10,12,15)-OH(9))